A KEGG organism pathway
Organism: Staphylococcus simiae (Prokaryotes > Bacteria > Bacilli > Staphylococcus) (part 1 of 6)
The steps and any description are KEGG's general ones. This genome's genes are matched to them by orthology.

Reaction sequence 1:
1. Acetyl-[acyl-carrier protein] + Malonyl-[acyl-carrier protein] <=> Acetoacetyl-[acp]. Acetyl-[acyl-carrier protein] + Malonyl-[acyl-carrier protein] <=> Acetoacetyl-[acp] + CO2 + Acyl-carrier protein (R04355, EC 2.3.1.179). Catalysed by 3-oxoacyl-[acyl-carrier-protein] synthase II: fabF (SAMEA4384339_0835).
2. Acetoacetyl-[acp] <=> (3R)-3-Hydroxybutanoyl-[acyl-carrier protein]. (3R)-3-Hydroxybutanoyl-[acyl-carrier protein] + NADP+ <=> Acetoacetyl-[acp] + NADPH + H+ (R04533, EC 1.1.1.100). Catalysed by 3-oxoacyl-[acyl-carrier protein] reductase: fabG_1 (SAMEA4384339_0174), fabG_2 (SAMEA4384339_1117), fabG_3 (SAMEA4384339_1164).
3. (3R)-3-Hydroxybutanoyl-[acyl-carrier protein] <=> But-2-enoyl-[acyl-carrier protein]. (3R)-3-Hydroxybutanoyl-[acyl-carrier protein] <=> But-2-enoyl-[acyl-carrier protein] + H2O (R04428, EC 4.2.1.59). Catalysed by 3-hydroxyacyl-[acyl-carrier-protein] dehydratase: fabZ (SAMEA4384339_1934).
4. But-2-enoyl-[acyl-carrier protein] <=> Butyryl-[acp]. Butyryl-[acp] + NAD+ <=> But-2-enoyl-[acyl-carrier protein] + NADH + H+ (R04429, EC 1.3.1.9). Catalysed by enoyl-[acyl-carrier protein] reductase I: fabI (SAMEA4384339_0860). Alternatively: Butyryl-[acp] + NADP+ <=> But-2-enoyl-[acyl-carrier protein] + NADPH + H+ (R04430, EC 1.3.1.10). Catalysed by enoyl-[acyl-carrier protein] reductase I: fabI.
5. Butyryl-[acp] + Malonyl-[acyl-carrier protein] <=> 3-Oxohexanoyl-[acp]. Butyryl-[acp] + Malonyl-[acyl-carrier protein] <=> 3-Oxohexanoyl-[acp] + CO2 + Acyl-carrier protein (R04952, EC 2.3.1.179). Catalysed by 3-oxoacyl-[acyl-carrier-protein] synthase II: fabF.
6. 3-Oxohexanoyl-[acp] <=> (3R)-3-Hydroxyhexanoyl-[acyl-carrier protein]. (3R)-3-Hydroxyhexanoyl-[acyl-carrier protein] + NADP+ <=> 3-Oxohexanoyl-[acp] + NADPH + H+ (R04953, EC 1.1.1.100). Catalysed by 3-oxoacyl-[acyl-carrier protein] reductase: fabG_1, fabG_2, fabG_3.
7. (3R)-3-Hydroxyhexanoyl-[acyl-carrier protein] <=> trans-Hex-2-enoyl-[acp]. (3R)-3-Hydroxyhexanoyl-[acyl-carrier protein] <=> trans-Hex-2-enoyl-[acp] + H2O (R04954, EC 4.2.1.59). Catalysed by 3-hydroxyacyl-[acyl-carrier-protein] dehydratase: fabZ.
8. trans-Hex-2-enoyl-[acp] <=> Hexanoyl-[acp]. Hexanoyl-[acp] + NAD+ <=> trans-Hex-2-enoyl-[acp] + NADH + H+ (R04955, EC 1.3.1.9). Catalysed by enoyl-[acyl-carrier protein] reductase I: fabI. Alternatively: Hexanoyl-[acp] + NADP+ <=> trans-Hex-2-enoyl-[acp] + NADPH + H+ (R04956, EC 1.3.1.10). Catalysed by enoyl-[acyl-carrier protein] reductase I: fabI.
9. Hexanoyl-[acp] + Malonyl-[acyl-carrier protein] <=> 3-Oxooctanoyl-[acp]. Hexanoyl-[acp] + Malonyl-[acyl-carrier protein] <=> 3-Oxooctanoyl-[acp] + CO2 + Acyl-carrier protein (R04957, EC 2.3.1.179). Catalysed by 3-oxoacyl-[acyl-carrier-protein] synthase II: fabF.
10. 3-Oxooctanoyl-[acp] <=> (3R)-3-Hydroxyoctanoyl-[acyl-carrier protein]. (3R)-3-Hydroxyoctanoyl-[acyl-carrier protein] + NADP+ <=> 3-Oxooctanoyl-[acp] + NADPH + H+ (R04536, EC 1.1.1.100). Catalysed by 3-oxoacyl-[acyl-carrier protein] reductase: fabG_1, fabG_2, fabG_3.
11. (3R)-3-Hydroxyoctanoyl-[acyl-carrier protein] <=> trans-Oct-2-enoyl-[acp]. (3R)-3-Hydroxyoctanoyl-[acyl-carrier protein] <=> trans-Oct-2-enoyl-[acp] + H2O (R04537, EC 4.2.1.59). Catalysed by 3-hydroxyacyl-[acyl-carrier-protein] dehydratase: fabZ.
12. trans-Oct-2-enoyl-[acp] <=> Octanoyl-[acp]. Octanoyl-[acp] + NAD+ <=> trans-Oct-2-enoyl-[acp] + NADH + H+ (R04958, EC 1.3.1.9). Catalysed by enoyl-[acyl-carrier protein] reductase I: fabI. Alternatively: Octanoyl-[acp] + NADP+ <=> trans-Oct-2-enoyl-[acp] + NADPH + H+ (R04959, EC 1.3.1.10). Catalysed by enoyl-[acyl-carrier protein] reductase I: fabI.
13. Octanoyl-[acp] + Malonyl-[acyl-carrier protein] <=> 3-Oxodecanoyl-[acp]. Octanoyl-[acp] + Malonyl-[acyl-carrier protein] <=> 3-Oxodecanoyl-[acp] + CO2 + Acyl-carrier protein (R04960, EC 2.3.1.179). Catalysed by 3-oxoacyl-[acyl-carrier-protein] synthase II: fabF.
14. 3-Oxodecanoyl-[acp] <=> (3R)-3-Hydroxydecanoyl-[acyl-carrier protein]. (3R)-3-Hydroxydecanoyl-[acyl-carrier protein] + NADP+ <=> 3-Oxodecanoyl-[acp] + NADPH (R04534, EC 1.1.1.100). Catalysed by 3-oxoacyl-[acyl-carrier protein] reductase: fabG_1, fabG_2, fabG_3.
15. (3R)-3-Hydroxydecanoyl-[acyl-carrier protein] <=> trans-Dec-2-enoyl-[acp]. (3R)-3-Hydroxydecanoyl-[acyl-carrier protein] <=> trans-Dec-2-enoyl-[acp] + H2O (R04535, EC 4.2.1.59). Catalysed by 3-hydroxyacyl-[acyl-carrier-protein] dehydratase: fabZ.
16. trans-Dec-2-enoyl-[acp] <=> Decanoyl-[acp]. Decanoyl-[acp] + NAD+ <=> trans-Dec-2-enoyl-[acp] + NADH + H+ (R04961, EC 1.3.1.9). Catalysed by enoyl-[acyl-carrier protein] reductase I: fabI. Alternatively: Decanoyl-[acp] + NADP+ <=> trans-Dec-2-enoyl-[acp] + NADPH + H+ (R04962, EC 1.3.1.10). Catalysed by enoyl-[acyl-carrier protein] reductase I: fabI.
17. Decanoyl-[acp] + Malonyl-[acyl-carrier protein] <=> 3-Oxododecanoyl-[acp]. Decanoyl-[acp] + Malonyl-[acyl-carrier protein] <=> 3-Oxododecanoyl-[acp] + CO2 + Acyl-carrier protein (R04963, EC 2.3.1.179). Catalysed by 3-oxoacyl-[acyl-carrier-protein] synthase II: fabF.
18. 3-Oxododecanoyl-[acp] <=> (3R)-3-Hydroxydodecanoyl-[acyl-carrier protein]. (3R)-3-Hydroxydodecanoyl-[acyl-carrier protein] + NADP+ <=> 3-Oxododecanoyl-[acp] + NADPH + H+ (R04964, EC 1.1.1.100). Catalysed by 3-oxoacyl-[acyl-carrier protein] reductase: fabG_1, fabG_2, fabG_3.
19. (3R)-3-Hydroxydodecanoyl-[acyl-carrier protein] <=> trans-Dodec-2-enoyl-[acp]. (3R)-3-Hydroxydodecanoyl-[acyl-carrier protein] <=> trans-Dodec-2-enoyl-[acp] + H2O (R04965, EC 4.2.1.59). Catalysed by 3-hydroxyacyl-[acyl-carrier-protein] dehydratase: fabZ.
20. trans-Dodec-2-enoyl-[acp] <=> Dodecanoyl-[acyl-carrier protein]. Dodecanoyl-[acyl-carrier protein] + NAD+ <=> trans-Dodec-2-enoyl-[acp] + NADH + H+ (R04724, EC 1.3.1.9). Catalysed by enoyl-[acyl-carrier protein] reductase I: fabI. Alternatively: Dodecanoyl-[acyl-carrier protein] + NADP+ <=> trans-Dodec-2-enoyl-[acp] + NADPH + H+ (R04725, EC 1.3.1.10). Catalysed by enoyl-[acyl-carrier protein] reductase I: fabI.
21. Dodecanoyl-[acyl-carrier protein] + Malonyl-[acyl-carrier protein] <=> 3-Oxotetradecanoyl-[acp]. Dodecanoyl-[acyl-carrier protein] + Malonyl-[acyl-carrier protein] <=> 3-Oxotetradecanoyl-[acp] + CO2 + Acyl-carrier protein (R04726, EC 2.3.1.179). Catalysed by 3-oxoacyl-[acyl-carrier-protein] synthase II: fabF.
22. 3-Oxotetradecanoyl-[acp] <=> (3R)-3-Hydroxytetradecanoyl-[acyl-carrier protein]. (3R)-3-Hydroxytetradecanoyl-[acyl-carrier protein] + NADP+ <=> 3-Oxotetradecanoyl-[acp] + NADPH + H+ (R04566, EC 1.1.1.100). Catalysed by 3-oxoacyl-[acyl-carrier protein] reductase: fabG_1, fabG_2, fabG_3.
23. (3R)-3-Hydroxytetradecanoyl-[acyl-carrier protein] <=> trans-Tetradec-2-enoyl-[acp]. (3R)-3-Hydroxytetradecanoyl-[acyl-carrier protein] <=> trans-Tetradec-2-enoyl-[acp] + H2O (R04568, EC 4.2.1.59). Catalysed by 3-hydroxyacyl-[acyl-carrier-protein] dehydratase: fabZ.
24. trans-Tetradec-2-enoyl-[acp] <=> Tetradecanoyl-[acp]. Tetradecanoyl-[acp] + NAD+ <=> trans-Tetradec-2-enoyl-[acp] + NADH + H+ (R04966, EC 1.3.1.9). Catalysed by enoyl-[acyl-carrier protein] reductase I: fabI. Alternatively: Tetradecanoyl-[acp] + NADP+ <=> trans-Tetradec-2-enoyl-[acp] + NADPH + H+ (R04967, EC 1.3.1.10). Catalysed by enoyl-[acyl-carrier protein] reductase I: fabI.
25. Tetradecanoyl-[acp] + Malonyl-[acyl-carrier protein] <=> 3-Oxohexadecanoyl-[acp]. Tetradecanoyl-[acp] + Malonyl-[acyl-carrier protein] <=> 3-Oxohexadecanoyl-[acp] + CO2 + Acyl-carrier protein (R04968, EC 2.3.1.179). Catalysed by 3-oxoacyl-[acyl-carrier-protein] synthase II: fabF.
26. 3-Oxohexadecanoyl-[acp] <=> (3R)-3-Hydroxypalmitoyl-[acyl-carrier protein]. (3R)-3-Hydroxypalmitoyl-[acyl-carrier protein] + NADP+ <=> 3-Oxohexadecanoyl-[acp] + NADPH + H+ (R04543, EC 1.1.1.100). Catalysed by 3-oxoacyl-[acyl-carrier protein] reductase: fabG_1, fabG_2, fabG_3.
27. (3R)-3-Hydroxypalmitoyl-[acyl-carrier protein] <=> trans-Hexadec-2-enoyl-[acp]. (3R)-3-Hydroxypalmitoyl-[acyl-carrier protein] <=> trans-Hexadec-2-enoyl-[acp] + H2O (R04544, EC 4.2.1.59). Catalysed by 3-hydroxyacyl-[acyl-carrier-protein] dehydratase: fabZ.
28. trans-Hexadec-2-enoyl-[acp] <=> Hexadecanoyl-[acp]. Hexadecanoyl-[acp] + NAD+ <=> trans-Hexadec-2-enoyl-[acp] + NADH + H+ (R04969, EC 1.3.1.9). Catalysed by enoyl-[acyl-carrier protein] reductase I: fabI. Alternatively: Hexadecanoyl-[acp] + NADP+ <=> trans-Hexadec-2-enoyl-[acp] + NADPH + H+ (R04970, EC 1.3.1.10). Catalysed by enoyl-[acyl-carrier protein] reductase I: fabI.

Reaction sequence 2:
1. Acetyl-CoA + Oxaloacetate <=> Citrate. Citrate + CoA <=> Acetyl-CoA + H2O + Oxaloacetate (R00351, EC 2.3.3.1, 2.3.3.5). Catalysed by citrate synthase: citZ (SAMEA4384339_1578).
2. Citrate <=> Isocitrate. Citrate <=> cis-Aconitate + H2O (R01325, EC 4.2.1.3). Catalysed by aconitate hydratase: citB (SAMEA4384339_1248). Then: Isocitrate <=> cis-Aconitate + H2O (R01900, EC 4.2.1.3). Catalysed by aconitate hydratase: citB. Alternatively: Citrate <=> Isocitrate (R01324, EC 4.2.1.3). Catalysed by aconitate hydratase: citB.
3. Isocitrate <=> 2-Oxoglutarate. Isocitrate + NADP+ <=> Oxalosuccinate + NADPH + H+ (R01899, EC 1.1.1.42). Catalysed by isocitrate dehydrogenase: citC (SAMEA4384339_1577). Then: Oxalosuccinate <=> 2-Oxoglutarate + CO2 (R00268, EC 1.1.1.42). Catalysed by isocitrate dehydrogenase: citC. Alternatively: Isocitrate + NADP+ <=> 2-Oxoglutarate + CO2 + NADPH + H+ (R00267, EC 1.1.1.42). Catalysed by isocitrate dehydrogenase: citC.
4. 2-Oxoglutarate + Enzyme N6-(lipoyl)lysine => [Dihydrolipoyllysine-residue succinyltransferase] S-succinyldihydrolipoyllysine. 2-Oxoglutarate + Thiamin diphosphate <=> 3-Carboxy-1-hydroxypropyl-ThPP + CO2 (R00621, EC 1.2.4.2). Catalysed by 2-oxoglutarate dehydrogenase E1 component: odhA (SAMEA4384339_1313). Then: 3-Carboxy-1-hydroxypropyl-ThPP + Enzyme N6-(lipoyl)lysine <=> [Dihydrolipoyllysine-residue succinyltransferase] S-succinyldihydrolipoyllysine + Thiamin diphosphate (R03316, EC 1.2.4.2). Catalysed by 2-oxoglutarate dehydrogenase E1 component: odhA. Alternatively: 2-Oxoglutarate + Enzyme N6-(lipoyl)lysine <=> [Dihydrolipoyllysine-residue succinyltransferase] S-succinyldihydrolipoyllysine + CO2 (R01700, EC 1.2.4.2). Catalysed by 2-oxoglutarate dehydrogenase E1 component: odhA.
5. [Dihydrolipoyllysine-residue succinyltransferase] S-succinyldihydrolipoyllysine => Succinyl-CoA + Enzyme N6-(dihydrolipoyl)lysine. Succinyl-CoA + Enzyme N6-(dihydrolipoyl)lysine <=> CoA + [Dihydrolipoyllysine-residue succinyltransferase] S-succinyldihydrolipoyllysine (R02570, EC 2.3.1.61). Catalysed by 2-oxoglutarate dehydrogenase E2 component (dihydrolipoamide succinyltransferase): odhB (SAMEA4384339_1312).
6. Enzyme N6-(dihydrolipoyl)lysine <=> Enzyme N6-(lipoyl)lysine. Enzyme N6-(dihydrolipoyl)lysine + NAD+ <=> Enzyme N6-(lipoyl)lysine + NADH + H+ (R07618, EC 1.8.1.4). Catalysed by dihydrolipoyl dehydrogenase: pdhD (SAMEA4384339_1008), SAMEA4384339_1410.
- Alternative to steps 4-5: 2-Oxoglutarate <=> Succinyl-CoA. 2 Reduced ferredoxin + Succinyl-CoA + CO2 + 2 H+ <=> 2 Oxidized ferredoxin + 2-Oxoglutarate + CoA (R01197, EC 1.2.7.11, 1.2.7.3). Catalysed by 2-oxoglutarate/2-oxoacid ferredoxin oxidoreductase subunit alpha: SAMEA4384339_1174; 2-oxoglutarate/2-oxoacid ferredoxin oxidoreductase subunit beta: porB (SAMEA4384339_1175).
7. Succinyl-CoA <=> Succinate. ATP + Succinate + CoA <=> ADP + Orthophosphate + Succinyl-CoA (R00405, EC 6.2.1.5). Catalysed by succinyl-CoA synthetase alpha subunit: sucD (SAMEA4384339_1132); succinyl-CoA synthetase beta subunit: sucC (SAMEA4384339_1131).
8. Succinate <=> Fumarate. Quinone + Succinate <=> Hydroquinone + Fumarate (R02164, EC 1.3.5.1). Catalysed by succinate dehydrogenase flavoprotein subunit: sdhA_1 (SAMEA4384339_1053); succinate dehydrogenase iron-sulfur subunit: frdB (SAMEA4384339_1054); succinate dehydrogenase cytochrome b subunit: sdhC (SAMEA4384339_1052).
9. Fumarate <=> (S)-Malate. (S)-Malate <=> Fumarate + H2O (R01082, EC 4.2.1.2). Catalysed by fumarate hydratase, class II: citG (SAMEA4384339_1738).
10. (S)-Malate <=> Oxaloacetate. (S)-Malate + Quinone <=> Oxaloacetate + Hydroquinone (R00361, EC 1.1.5.4). Catalysed by malate dehydrogenase (quinone): mqo1 (SAMEA4384339_2201), mqo2 (SAMEA4384339_2413).

Reaction sequence 3:
1. beta-D-Glucose 6-phosphate <=> D-Glucono-1,5-lactone 6-phosphate. beta-D-Glucose 6-phosphate + NADP+ <=> D-Glucono-1,5-lactone 6-phosphate + NADPH + H+ (R02736, EC 1.1.1.363, 1.1.1.49). Catalysed by glucose-6-phosphate 1-dehydrogenase: zwf (SAMEA4384339_1395). Alternatively: beta-D-Glucose 6-phosphate + NAD+ <=> D-Glucono-1,5-lactone 6-phosphate + NADH + H+ (R10907, EC 1.1.1.363). Catalysed by glucose-6-phosphate 1-dehydrogenase: zwf.
2. D-Glucono-1,5-lactone 6-phosphate <=> 6-Phospho-D-gluconate. D-Glucono-1,5-lactone 6-phosphate + H2O <=> 6-Phospho-D-gluconate (R02035, EC 3.1.1.31). Catalysed by 6-phosphogluconolactonase: SAMEA4384339_1842.
3. 6-Phospho-D-gluconate <=> D-Ribulose 5-phosphate. 6-Phospho-D-gluconate + NADP+ <=> D-Ribulose 5-phosphate + CO2 + NADPH + H+ (R01528, EC 1.1.1.44). Catalysed by 6-phosphogluconate dehydrogenase: gnd_2 (SAMEA4384339_1402). Alternatively: 6-Phospho-D-gluconate + NAD+ <=> D-Ribulose 5-phosphate + CO2 + NADH + H+ (R10221, EC 1.1.1.343). Catalysed by 6-phosphogluconate dehydrogenase: gnd_2.
4. D-Ribulose 5-phosphate <=> D-Xylulose 5-phosphate (R01529, EC 5.1.3.1). Catalysed by ribulose-phosphate 3-epimerase: alsE (SAMEA4384339_0106), cfxE (SAMEA4384339_1108).
5. From the product of step 3: D-Ribulose 5-phosphate <=> D-Ribose 5-phosphate. D-Ribose 5-phosphate <=> D-Ribulose 5-phosphate (R01056, EC 5.3.1.6). Catalysed by ribose 5-phosphate isomerase A: rpi (SAMEA4384339_2167); ribose 5-phosphate isomerase B: rpiB_1 (SAMEA4384339_0063), rpiB_2 (SAMEA4384339_0107).
6. D-Ribose 5-phosphate + D-Xylulose 5-phosphate <=> Sedoheptulose 7-phosphate + D-Glyceraldehyde 3-phosphate. Sedoheptulose 7-phosphate + D-Glyceraldehyde 3-phosphate <=> D-Ribose 5-phosphate + D-Xylulose 5-phosphate (R01641, EC 2.2.1.1). Catalysed by transketolase: tkt (SAMEA4384339_1241).
7. Sedoheptulose 7-phosphate + D-Glyceraldehyde 3-phosphate <=> D-Erythrose 4-phosphate + D-Fructose 6-phosphate (R08575, EC 2.2.1.2). Catalysed by transaldolase: tal (SAMEA4384339_1660).
8. D-Erythrose 4-phosphate + D-Xylulose 5-phosphate <=> D-Fructose 6-phosphate + D-Glyceraldehyde 3-phosphate. D-Fructose 6-phosphate + D-Glyceraldehyde 3-phosphate <=> D-Erythrose 4-phosphate + D-Xylulose 5-phosphate (R01067, EC 2.2.1.1). Catalysed by transketolase: tkt.
9. D-Fructose 6-phosphate <=> alpha-D-Glucose 6-phosphate. alpha-D-Glucose 6-phosphate <=> D-Fructose 6-phosphate (R13199, EC 5.3.1.9). Catalysed by glucose-6-phosphate isomerase: pgi (SAMEA4384339_0819).
10. alpha-D-Glucose 6-phosphate <=> beta-D-Glucose 6-phosphate (R02739, EC 5.3.1.9). Catalysed by glucose-6-phosphate isomerase: pgi.

Reaction sequence 4:
1. Pyruvate <=> (S)-2-Acetolactate. (S)-2-Acetolactate + CO2 <=> 2 Pyruvate (R00226, EC 2.2.1.6). Catalysed by acetolactate synthase I/II/III large subunit: ilvB (SAMEA4384339_1889); acetolactate synthase I/III small subunit: SAMEA4384339_1890.
2. (S)-2-Acetolactate <=> 3-Hydroxy-3-methyl-2-oxobutanoic acid (R05071, EC 1.1.1.86). Catalysed by ketol-acid reductoisomerase: ilvC (SAMEA4384339_1891).
3. 3-Hydroxy-3-methyl-2-oxobutanoic acid => (R)-2,3-Dihydroxy-3-methylbutanoate. (R)-2,3-Dihydroxy-3-methylbutanoate + NADP+ <=> 3-Hydroxy-3-methyl-2-oxobutanoic acid + NADPH + H+ (R04440, EC 1.1.1.86). Catalysed by ketol-acid reductoisomerase: ilvC.
- Alternative to steps 2-3: (S)-2-Acetolactate => (R)-2,3-Dihydroxy-3-methylbutanoate. (R)-2,3-Dihydroxy-3-methylbutanoate + NADP+ <=> (S)-2-Acetolactate + NADPH + H+ (R04439, EC 1.1.1.86). Catalysed by ketol-acid reductoisomerase: ilvC.
4. (R)-2,3-Dihydroxy-3-methylbutanoate <=> 3-Methyl-2-oxobutanoic acid. (R)-2,3-Dihydroxy-3-methylbutanoate <=> 3-Methyl-2-oxobutanoic acid + H2O (R04441, EC 4.2.1.9). Catalysed by dihydroxy-acid dehydratase: ilvD (SAMEA4384339_1888).
5. 3-Methyl-2-oxobutanoic acid <=> L-Valine. L-Valine + 2-Oxoglutarate <=> 3-Methyl-2-oxobutanoic acid + L-Glutamate (R01214, EC 2.6.1.42). Catalysed by branched-chain amino acid aminotransferase: ilvE (SAMEA4384339_0506).
6. New starting compound: 2-Oxobutanoate <=> (S)-2-Aceto-2-hydroxybutanoate. Pyruvate + 2-Oxobutanoate <=> (S)-2-Aceto-2-hydroxybutanoate + CO2 (R08648, EC 2.2.1.6). Catalysed by acetolactate synthase I/II/III large subunit: ilvB; acetolactate synthase I/III small subunit: SAMEA4384339_1890.
7. (S)-2-Aceto-2-hydroxybutanoate <=> (R)-3-Hydroxy-3-methyl-2-oxopentanoate (R05069, EC 1.1.1.86). Catalysed by ketol-acid reductoisomerase: ilvC.
8. (R)-3-Hydroxy-3-methyl-2-oxopentanoate => (R)-2,3-Dihydroxy-3-methylpentanoate. (R)-2,3-Dihydroxy-3-methylpentanoate + NADP+ <=> (R)-3-Hydroxy-3-methyl-2-oxopentanoate + NADPH + H+ (R05068, EC 1.1.1.86). Catalysed by ketol-acid reductoisomerase: ilvC.
9. (R)-2,3-Dihydroxy-3-methylpentanoate <=> (S)-3-Methyl-2-oxopentanoic acid. (R)-2,3-Dihydroxy-3-methylpentanoate <=> (S)-3-Methyl-2-oxopentanoic acid + H2O (R05070, EC 4.2.1.9). Catalysed by dihydroxy-acid dehydratase: ilvD.
10. (S)-3-Methyl-2-oxopentanoic acid <=> L-Isoleucine. L-Isoleucine + 2-Oxoglutarate <=> (S)-3-Methyl-2-oxopentanoic acid + L-Glutamate (R02199, EC 2.6.1.42). Catalysed by branched-chain amino acid aminotransferase: ilvE.

Reaction sequence 5:
1. 5-Phospho-alpha-D-ribose 1-diphosphate + L-Glutamine <=> 5-Phosphoribosylamine. 5-Phosphoribosylamine + Diphosphate + L-Glutamate <=> L-Glutamine + 5-Phospho-alpha-D-ribose 1-diphosphate + H2O (R01072, EC 2.4.2.14). Catalysed by amidophosphoribosyltransferase: purF (SAMEA4384339_0982).
2. 5-Phosphoribosylamine <=> 5'-Phosphoribosylglycinamide. ATP + 5-Phosphoribosylamine + Glycine <=> ADP + Orthophosphate + 5'-Phosphoribosylglycinamide (R04144, EC 6.3.4.13). Catalysed by phosphoribosylamine---glycine ligase: purD (SAMEA4384339_0986).
3. 5'-Phosphoribosylglycinamide <=> 5'-Phosphoribosyl-N-formylglycinamide. 10-Formyltetrahydrofolate + 5'-Phosphoribosylglycinamide <=> Tetrahydrofolate + 5'-Phosphoribosyl-N-formylglycinamide (R04325, EC 2.1.2.2). Catalysed by phosphoribosylglycinamide formyltransferase 1: purN (SAMEA4384339_0984).
4. 5'-Phosphoribosyl-N-formylglycinamide <=> 2-(Formamido)-N1-(5'-phosphoribosyl)acetamidine. ATP + 5'-Phosphoribosyl-N-formylglycinamide + L-Glutamine + H2O <=> ADP + Orthophosphate + 2-(Formamido)-N1-(5'-phosphoribosyl)acetamidine + L-Glutamate (R04463, EC 6.3.5.3). Catalysed by phosphoribosylformylglycinamidine synthase subunit PurS: yexA (SAMEA4384339_0979); phosphoribosylformylglycinamidine synthase subunit PurQ / glutaminase: purQ (SAMEA4384339_0980); phosphoribosylformylglycinamidine synthase subunit PurL: purL (SAMEA4384339_0981).
5. 2-(Formamido)-N1-(5'-phosphoribosyl)acetamidine <=> Aminoimidazole ribotide. ATP + 2-(Formamido)-N1-(5'-phosphoribosyl)acetamidine <=> ADP + Orthophosphate + Aminoimidazole ribotide (R04208, EC 6.3.3.1). Catalysed by phosphoribosylformylglycinamidine cyclo-ligase: purM (SAMEA4384339_0983).
6. Aminoimidazole ribotide <=> 5-Carboxyamino-1-(5-phospho-D-ribosyl)imidazole. ATP + Aminoimidazole ribotide + HCO3- <=> ADP + Orthophosphate + 5-Carboxyamino-1-(5-phospho-D-ribosyl)imidazole (R07404, EC 6.3.4.18). Catalysed by 5-(carboxyamino)imidazole ribonucleotide synthase: purK (SAMEA4384339_0977).
7. 5-Carboxyamino-1-(5-phospho-D-ribosyl)imidazole <=> 1-(5-Phospho-D-ribosyl)-5-amino-4-imidazolecarboxylate (R07405, EC 5.4.99.18). Catalysed by 5-(carboxyamino)imidazole ribonucleotide mutase: purE (SAMEA4384339_0976).
8. 1-(5-Phospho-D-ribosyl)-5-amino-4-imidazolecarboxylate <=> 1-(5'-Phosphoribosyl)-5-amino-4-(N-succinocarboxamide)-imidazole. ATP + 1-(5-Phospho-D-ribosyl)-5-amino-4-imidazolecarboxylate + L-Aspartate <=> ADP + Orthophosphate + 1-(5'-Phosphoribosyl)-5-amino-4-(N-succinocarboxamide)-imidazole (R04591, EC 6.3.2.6). Catalysed by phosphoribosylaminoimidazole-succinocarboxamide synthase: purC (SAMEA4384339_0978).
9. 1-(5'-Phosphoribosyl)-5-amino-4-(N-succinocarboxamide)-imidazole <=> 1-(5'-Phosphoribosyl)-5-amino-4-imidazolecarboxamide. 1-(5'-Phosphoribosyl)-5-amino-4-(N-succinocarboxamide)-imidazole <=> Fumarate + 1-(5'-Phosphoribosyl)-5-amino-4-imidazolecarboxamide (R04559, EC 4.3.2.2). Catalysed by adenylosuccinate lyase: purB (SAMEA4384339_1830).
10. 1-(5'-Phosphoribosyl)-5-amino-4-imidazolecarboxamide <=> 1-(5'-Phosphoribosyl)-5-formamido-4-imidazolecarboxamide. 10-Formyltetrahydrofolate + 1-(5'-Phosphoribosyl)-5-amino-4-imidazolecarboxamide <=> Tetrahydrofolate + 1-(5'-Phosphoribosyl)-5-formamido-4-imidazolecarboxamide (R04560, EC 2.1.2.3). Catalysed by phosphoribosylaminoimidazolecarboxamide formyltransferase / IMP cyclohydrolase: purH (SAMEA4384339_0985).
11. 1-(5'-Phosphoribosyl)-5-formamido-4-imidazolecarboxamide <=> IMP. IMP + H2O <=> 1-(5'-Phosphoribosyl)-5-formamido-4-imidazolecarboxamide (R01127, EC 3.5.4.10). Catalysed by phosphoribosylaminoimidazolecarboxamide formyltransferase / IMP cyclohydrolase: purH.

Reaction sequence 6:
1. alpha-D-Glucose <=> alpha-D-Glucose 6-phosphate. ATP + alpha-D-Glucose <=> ADP + alpha-D-Glucose 6-phosphate (R01786, EC 2.7.1.2). Catalysed by glucokinase: glcK (SAMEA4384339_1438).
2. alpha-D-Glucose 6-phosphate <=> D-Fructose 6-phosphate. Reaction R13199 (pgi), as in step 9 of reaction sequence 3.
3. D-Fructose 6-phosphate <=> D-Fructose 1,6-bisphosphate. ATP + D-Fructose 6-phosphate <=> ADP + D-Fructose 1,6-bisphosphate (R00756, EC 2.7.1.11). Catalysed by 6-phosphofructokinase 1: pfkA (SAMEA4384339_1581).
4. D-Fructose 1,6-bisphosphate <=> Glycerone phosphate + D-Glyceraldehyde 3-phosphate (R01068, EC 4.1.2.13). Catalysed by fructose-bisphosphate aldolase, class I: fda (SAMEA4384339_2409); fructose-bisphosphate aldolase, class II: fba (SAMEA4384339_1960).
5. Glycerone phosphate <=> D-Glyceraldehyde 3-phosphate. D-Glyceraldehyde 3-phosphate <=> Glycerone phosphate (R01015, EC 5.3.1.1). Catalysed by triosephosphate isomerase (TIM): tpiA (SAMEA4384339_0730).
6. D-Glyceraldehyde 3-phosphate <=> 3-Phospho-D-glyceroyl phosphate. D-Glyceraldehyde 3-phosphate + Orthophosphate + NAD+ <=> 3-Phospho-D-glyceroyl phosphate + NADH + H+ (R01061, EC 1.2.1.12, 1.2.1.59). Catalysed by glyceraldehyde 3-phosphate dehydrogenase (phosphorylating): gap (SAMEA4384339_0728); glyceraldehyde-3-phosphate dehydrogenase (NAD(P)+) (phosphorylating): gapA2 (SAMEA4384339_1570). Alternatively: D-Glyceraldehyde 3-phosphate + Orthophosphate + NADP+ <=> 3-Phospho-D-glyceroyl phosphate + NADPH + H+ (R01063, EC 1.2.1.59). Catalysed by glyceraldehyde-3-phosphate dehydrogenase (NAD(P)+) (phosphorylating): gapA2.
7. 3-Phospho-D-glyceroyl phosphate <=> 3-Phospho-D-glycerate. ATP + 3-Phospho-D-glycerate <=> ADP + 3-Phospho-D-glyceroyl phosphate (R01512, EC 2.7.2.3). Catalysed by phosphoglycerate kinase: pgk (SAMEA4384339_0729).
8. 3-Phospho-D-glycerate <=> 2-Phospho-D-glycerate. 2-Phospho-D-glycerate <=> 3-Phospho-D-glycerate (R01518, EC 5.4.2.11, 5.4.2.12). Catalysed by 2,3-bisphosphoglycerate-dependent phosphoglycerate mutase: cobC_1 (SAMEA4384339_0331), pgm_2 (SAMEA4384339_2251); 2,3-bisphosphoglycerate-independent phosphoglycerate mutase: pgm_1 (SAMEA4384339_0731).
9. 2-Phospho-D-glycerate <=> Phosphoenolpyruvate. 2-Phospho-D-glycerate <=> Phosphoenolpyruvate + H2O (R00658, EC 4.2.1.11). Catalysed by enolase 1/2/3: eno (SAMEA4384339_0732).
10. Phosphoenolpyruvate <=> Pyruvate. ATP + Pyruvate <=> ADP + Phosphoenolpyruvate (R00200, EC 2.7.1.40). Catalysed by pyruvate kinase: pykA (SAMEA4384339_1580).

Reaction sequence 7 (genes listed for only part of it):
1. L-Aspartate <=> 4-Phospho-L-aspartate. ATP + L-Aspartate <=> ADP + 4-Phospho-L-aspartate (R00480, EC 2.7.2.4). Catalysed by aspartate kinase: lysC2 (SAMEA4384339_1224), lysC (SAMEA4384339_1292).
2. 4-Phospho-L-aspartate <=> L-Aspartate 4-semialdehyde. L-Aspartate 4-semialdehyde + Orthophosphate + NADP+ <=> 4-Phospho-L-aspartate + NADPH + H+ (R02291, EC 1.2.1.11). Catalysed by aspartate-semialdehyde dehydrogenase: asd (SAMEA4384339_1293).
3. L-Aspartate 4-semialdehyde <=> L-Homoserine. L-Homoserine + NAD+ <=> L-Aspartate 4-semialdehyde + NADH + H+ (R01773, EC 1.1.1.3). Catalysed by homoserine dehydrogenase: hom (SAMEA4384339_1225). Alternatively: L-Homoserine + NADP+ <=> L-Aspartate 4-semialdehyde + NADPH + H+ (R01775, EC 1.1.1.3). Catalysed by homoserine dehydrogenase: hom.
4. L-Homoserine <=> O-Succinyl-L-homoserine. Succinyl-CoA + L-Homoserine <=> CoA + O-Succinyl-L-homoserine (R01777, EC 2.3.1.46). Catalysed by homoserine O-acetyltransferase/O-succinyltransferase: metX (SAMEA4384339_0014).
5. O-Succinyl-L-homoserine <=> L-Cystathionine. O-Succinyl-L-homoserine + L-Cysteine <=> L-Cystathionine + Succinate (R03260, EC 2.5.1.48). Catalysed by cystathionine gamma-synthase: metI (SAMEA4384339_0316).
6. From the product of step 3: L-Homoserine <=> O-Phospho-L-homoserine. ATP + L-Homoserine <=> ADP + O-Phospho-L-homoserine (R01771, EC 2.7.1.39). Catalysed by homoserine kinase: thrB (SAMEA4384339_1227).
7. O-Phospho-L-homoserine <=> L-Cystathionine. Reaction R13363. No gene is listed for this step.
8. L-Cystathionine <=> L-Homocysteine. L-Cystathionine + H2O <=> L-Homocysteine + Ammonia + Pyruvate (R01286, EC 4.4.1.13). Catalysed by cysteine-S-conjugate beta-lyase: metC (SAMEA4384339_0315).
9. L-Homocysteine <=> L-Methionine. 5-Methyltetrahydrofolate + L-Homocysteine <=> Tetrahydrofolate + L-Methionine (R00946, EC 2.1.1.13). Catalysed by methionine synthase / methylenetetrahydrofolate reductase (NADH): metH (SAMEA4384339_0314). Alternatively: 5-Methyltetrahydropteroyltri-L-glutamate + L-Homocysteine <=> Tetrahydropteroyltri-L-glutamate + L-Methionine (R04405, EC 2.1.1.14). Catalysed by 5-methyltetrahydropteroyltriglutamate--homocysteine methyltransferase: metE (SAMEA4384339_0313).

Reaction sequence 8:
1. GTP <=> 2,5-Diamino-6-(5-phospho-D-ribosylamino)pyrimidin-4(3H)-one. GTP + 4 H2O <=> Formate + 2,5-Diamino-6-(5-phospho-D-ribosylamino)pyrimidin-4(3H)-one + 2 Orthophosphate (R00425, EC 3.5.4.25). Catalysed by 3,4-dihydroxy 2-butanone 4-phosphate synthase / GTP cyclohydrolase II: ribBA (SAMEA4384339_1650).
2. 2,5-Diamino-6-(5-phospho-D-ribosylamino)pyrimidin-4(3H)-one <=> 5-Amino-6-(5'-phosphoribosylamino)uracil. 2,5-Diamino-6-(5-phospho-D-ribosylamino)pyrimidin-4(3H)-one + H2O <=> 5-Amino-6-(5'-phosphoribosylamino)uracil + Ammonia (R03459, EC 3.5.4.26). Catalysed by diaminohydroxyphosphoribosylaminopyrimidine deaminase / 5-amino-6-(5-phosphoribosylamino)uracil reductase: ribD_2 (SAMEA4384339_1652).
3. 5-Amino-6-(5'-phosphoribosylamino)uracil <=> 5-Amino-6-(5'-phospho-D-ribitylamino)uracil. 5-Amino-6-(5'-phospho-D-ribitylamino)uracil + NADP+ <=> 5-Amino-6-(5'-phosphoribosylamino)uracil + NADPH + H+ (R03458, EC 1.1.1.193). Catalysed by diaminohydroxyphosphoribosylaminopyrimidine deaminase / 5-amino-6-(5-phosphoribosylamino)uracil reductase: ribD_2.
4. 5-Amino-6-(5'-phospho-D-ribitylamino)uracil <=> 5-Amino-6-(1-D-ribitylamino)uracil. 5-Amino-6-(5'-phospho-D-ribitylamino)uracil + H2O <=> 5-Amino-6-(1-D-ribitylamino)uracil + Orthophosphate (R07280, EC 3.1.3.104). Catalysed by 5-amino-6-(5-phospho-D-ribitylamino)uracil phosphatase: yidA_1 (SAMEA4384339_0829).
5. New starting compound: D-Ribulose 5-phosphate <=> L-3,4-Dihydroxybutan-2-one 4-phosphate. D-Ribulose 5-phosphate <=> L-3,4-Dihydroxybutan-2-one 4-phosphate + Formate (R07281, EC 4.1.99.12). Catalysed by 3,4-dihydroxy 2-butanone 4-phosphate synthase / GTP cyclohydrolase II: ribBA.
6. 5-Amino-6-(1-D-ribitylamino)uracil + L-3,4-Dihydroxybutan-2-one 4-phosphate <=> 6,7-Dimethyl-8-(D-ribityl)lumazine. 5-Amino-6-(1-D-ribitylamino)uracil + L-3,4-Dihydroxybutan-2-one 4-phosphate <=> 6,7-Dimethyl-8-(D-ribityl)lumazine + 2 H2O + Orthophosphate (R04457, EC 2.5.1.78). Catalysed by 6,7-dimethyl-8-ribityllumazine synthase: ribH (SAMEA4384339_1649).
7. 6,7-Dimethyl-8-(D-ribityl)lumazine <=> Riboflavin. 2 6,7-Dimethyl-8-(D-ribityl)lumazine <=> Riboflavin + 5-Amino-6-(1-D-ribitylamino)uracil (R00066, EC 2.5.1.9). Catalysed by riboflavin synthase: ribE (SAMEA4384339_1651).
8. Riboflavin <=> FMN. ATP + Riboflavin <=> ADP + FMN (R00549, EC 2.7.1.26). Catalysed by riboflavin kinase / FMN adenylyltransferase: ribC (SAMEA4384339_1156).
9. FMN <=> FAD. ATP + FMN <=> Diphosphate + FAD (R00161, EC 2.7.7.2). Catalysed by riboflavin kinase / FMN adenylyltransferase: ribC.

Reaction sequence 9:
1. Oxaloacetate <=> Phosphoenolpyruvate. ATP + Oxaloacetate <=> ADP + Phosphoenolpyruvate + CO2 (R00341, EC 4.1.1.49). Catalysed by phosphoenolpyruvate carboxykinase (ATP): pckA (SAMEA4384339_1668).
2. Phosphoenolpyruvate <=> 2-Phospho-D-glycerate. Reaction R00658 (eno), as in step 9 of reaction sequence 6.
3. 2-Phospho-D-glycerate <=> 3-Phospho-D-glycerate. Reaction R01518 (cobC_1, pgm_2, pgm_1), as in step 8 of reaction sequence 6.
4. 3-Phospho-D-glycerate <=> 3-Phospho-D-glyceroyl phosphate. Reaction R01512 (pgk), as in step 7 of reaction sequence 6.
5. 3-Phospho-D-glyceroyl phosphate <=> D-Glyceraldehyde 3-phosphate. Reaction R01061 (gap, gapA2), as in step 6 of reaction sequence 6. Alternatively: Reaction R01063 (gapA2), as in step 6 of reaction sequence 6.
6. D-Glyceraldehyde 3-phosphate <=> Glycerone phosphate. Reaction R01015 (tpiA), as in step 5 of reaction sequence 6.
7. Glycerone phosphate + D-Glyceraldehyde 3-phosphate <=> D-Fructose 1,6-bisphosphate. Reaction R01068 (fda, fba), as in step 4 of reaction sequence 6.
8. D-Fructose 1,6-bisphosphate <=> D-Fructose 6-phosphate. D-Fructose 1,6-bisphosphate + H2O <=> D-Fructose 6-phosphate + Orthophosphate (R00762, EC 3.1.3.11). Catalysed by fructose-1,6-bisphosphatase III: fbp (SAMEA4384339_2306).

Reaction sequence 10:
1. Chorismate <=> Isochorismate (R01717, EC 5.4.4.2). Catalysed by menaquinone-specific isochorismate synthase: entC (SAMEA4384339_0957).

This pathway is Metabolic pathways - Staphylococcus simiae.
KEGG pathway ssim01100
Class: Pathway map
